Microbial metabolism in diverse environments - Ectopseudomonas khazarica (part 2 of 2)
KEGG pathway pkh01120
Organism: Ectopseudomonas khazarica (Prokaryotes > Bacteria > other Gammaproteobacteria > Ectopseudomonas)
Projected from a reference pathway through KEGG orthologs, so not all of it need apply to this organism.
Only part of this genome's gene assignments is listed here.

Further reactions:
* 4-Aminobutanoate <=> Succinate semialdehyde. 4-Aminobutanoate + Pyruvate <=> Succinate semialdehyde + L-Alanine (R10178, EC 2.6.1.96). Catalysed by 4-aminobutyrate---pyruvate transaminase: JLK41_05915.
* L-Glutamate <=> L-Glutamyl-tRNA(Glu). tRNA(Glu) + L-Glutamate + ATP <=> L-Glutamyl-tRNA(Glu) + Diphosphate + AMP (R05578, EC 6.1.1.17). Catalysed by glutamyl-tRNA synthetase: JLK41_10110.
* L-Glutamyl-tRNA(Glu) <=> (S)-4-Amino-5-oxopentanoate. L-Glutamyl-tRNA(Glu) + NADPH + H+ <=> (S)-4-Amino-5-oxopentanoate + tRNA(Glu) + NADP+ (R04109, EC 1.2.1.70). Catalysed by glutamyl-tRNA reductase: JLK41_05360.
* (S)-4-Amino-5-oxopentanoate <=> 5-Aminolevulinate. 5-Aminolevulinate <=> (S)-4-Amino-5-oxopentanoate (R02272, EC 5.4.3.8). Catalysed by glutamate-1-semialdehyde 2,1-aminomutase: JLK41_05900, hemL (JLK41_20935), JLK41_24835.
* 5-Aminolevulinate <=> Porphobilinogen. 2 5-Aminolevulinate <=> Porphobilinogen + 2 H2O (R00036, EC 4.2.1.24). Catalysed by porphobilinogen synthase: hemB (JLK41_01425).
* Porphobilinogen <=> Hydroxymethylbilane. 4 Porphobilinogen + H2O <=> Hydroxymethylbilane + 4 Ammonia (R00084, EC 2.5.1.61). Catalysed by hydroxymethylbilane synthase: hemC (JLK41_01325).
* Hydroxymethylbilane <=> Uroporphyrinogen III. Hydroxymethylbilane <=> Uroporphyrinogen III + H2O (R03165, EC 4.2.1.75). Catalysed by uroporphyrinogen-III synthase: JLK41_01330.
* Uroporphyrinogen III <=> Precorrin 2. 2 S-Adenosyl-L-methionine + Uroporphyrinogen III <=> 2 S-Adenosyl-L-homocysteine + Precorrin 2 (R03194, EC 2.1.1.107). Catalysed by uroporphyrin-III C-methyltransferase / precorrin-2 dehydrogenase / sirohydrochlorin ferrochelatase: cobA (JLK41_12065); uroporphyrin-III C-methyltransferase: cobA (JLK41_13755); uroporphyrin-III C-methyltransferase: JLK41_01335.
* Precorrin 2 <=> Sirohydrochlorin. Precorrin 2 + NAD+ <=> Sirohydrochlorin + NADH + H+ (R03947, EC 1.3.1.76). Catalysed by uroporphyrin-III C-methyltransferase / precorrin-2 dehydrogenase / sirohydrochlorin ferrochelatase: cobA.
* Isocitrate <=> Glyoxylate. Isocitrate <=> Succinate + Glyoxylate (R00479, EC 4.1.3.1). Catalysed by isocitrate/methylisocitrate lyase: JLK41_11945.
* 3-Phospho-D-glycerate <=> 3-Phosphonooxypyruvate. 3-Phospho-D-glycerate + NAD+ <=> 3-Phosphonooxypyruvate + NADH + H+ (R01513, EC 1.1.1.95). Catalysed by D-3-phosphoglycerate dehydrogenase / 2-oxoglutarate reductase: serA (JLK41_23235).
* D-Glyceraldehyde 3-phosphate <=> 3-Phospho-D-glycerate. D-Glyceraldehyde 3-phosphate + NADP+ + H2O <=> 3-Phospho-D-glycerate + NADPH + H+ (R01058, EC 1.2.1.9). Catalysed by glyceraldehyde-3-phosphate dehydrogenase (NADP+): JLK41_13025.
* Glycerone phosphate <=> Methylglyoxal. Glycerone phosphate <=> Methylglyoxal + Orthophosphate (R01016, EC 4.2.3.3). Catalysed by methylglyoxal synthase: JLK41_06805.
* D-Ribose 5-phosphate <=> 5-Phospho-alpha-D-ribose 1-diphosphate. ATP + D-Ribose 5-phosphate <=> AMP + 5-Phospho-alpha-D-ribose 1-diphosphate (R01049, EC 2.7.6.1). Catalysed by ribose-phosphate pyrophosphokinase: JLK41_05330.
* N6-Hydroxy-L-lysine <=> N6-Acetyl-N6-hydroxy-L-lysine. Acetyl-CoA + N6-Hydroxy-L-lysine <=> CoA + N6-Acetyl-N6-hydroxy-L-lysine (R03168, EC 2.3.1.102). Catalysed by acetyl CoA:N6-hydroxylysine acetyl transferase: JLK41_16405.
* Glutaconyl-1-CoA <=> Crotonoyl-CoA. Glutaconyl-1-CoA <=> Crotonoyl-CoA + CO2 (R03028, EC 1.3.8.6, 7.2.4.5). Catalysed by carboxybiotin decarboxylase: JLK41_08730.
* L-Serine <=> O-Acetyl-L-serine. L-Serine + Acetyl-CoA <=> O-Acetyl-L-serine + CoA (R00586, EC 2.3.1.30). Catalysed by serine O-acetyltransferase: cysE (JLK41_19270).
* Hydrogen sulfide + O-Acetyl-L-serine <=> Acetate + L-Cysteine. O-Acetyl-L-serine + Hydrogen sulfide <=> L-Cysteine + Acetate (R00897, EC 2.5.1.47). Catalysed by cysteine synthase: cysK (JLK41_09695).
* L-Serine <=> 5,10-Methylenetetrahydromethanopterin. L-Serine + 5,6,7,8-Tetrahydromethanopterin <=> 5,10-Methylenetetrahydromethanopterin + Glycine + H2O (R09099, EC 2.1.2.1). Catalysed by glycine hydroxymethyltransferase: JLK41_04030, JLK41_06980, JLK41_22575.
* 2-Phospho-D-glycerate <=> 3-Phospho-D-glycerate (R01518, EC 5.4.2.12). Catalysed by 2,3-bisphosphoglycerate-independent phosphoglycerate mutase: JLK41_13030, JLK41_23305.
* alpha-D-Glucose 6-phosphate <=> beta-D-Fructose 6-phosphate (R02740, EC 5.3.1.9). Catalysed by glucose-6-phosphate isomerase: pgi.
* Homogentisate <=> 4-Maleylacetoacetate. Homogentisate + Oxygen <=> 4-Maleylacetoacetate (R02519, EC 1.13.11.5). Catalysed by homogentisate 1,2-dioxygenase: JLK41_08870, JLK41_09310.
* 4-Maleylacetoacetate <=> 4-Fumarylacetoacetate (R03181, EC 5.2.1.2). Catalysed by maleylacetoacetate isomerase: maiA (JLK41_08880), maiA (JLK41_09320).
* 4-Hydroxybenzoate <=> Phenol. 4-Hydroxybenzoate <=> Phenol + CO2 (R01238, EC 4.1.1.61). Catalysed by flavin prenyltransferase: ubiX (JLK41_21210).
* Formate <=> CO2. Formate + NAD+ <=> H+ + CO2 + NADH (R00519, EC 1.17.1.9). Catalysed by formate dehydrogenase major subunit: fdhF (JLK41_02360), fdnG (JLK41_03775); formate dehydrogenase iron-sulfur subunit: JLK41_02355, fdxH (JLK41_03780); formate dehydrogenase subunit delta: JLK41_02365; formate dehydrogenase subunit gamma: JLK41_02350, JLK41_03785.
* 4-Hydroxybenzoate <=> 4-Hydroxybenzoyl-CoA. 4-Hydroxybenzoyl-CoA + H2O <=> 4-Hydroxybenzoate + CoA (R01301, EC 3.1.2.23). Catalysed by 4-hydroxybenzoyl-CoA thioesterase: ybgC (JLK41_06640), JLK41_15645.
* Methylamine <=> Formaldehyde. Methylamine + H2O + 2 Amicyanin <=> Formaldehyde + Ammonia + 2 Reduced amicyanin + 2 H+ (R00606, EC 1.4.9.1). Catalysed by quinohemoprotein amine dehydrogenase: peaA (JLK41_14070).
* Formaldehyde <=> Formate. Formaldehyde + NAD+ + H2O <=> Formate + NADH + H+ (R00604, EC 1.2.1.46). Catalysed by glutathione-independent formaldehyde dehydrogenase: fdhA (JLK41_22545).
* S-(Hydroxymethyl)glutathione <=> S-Formylglutathione. S-(Hydroxymethyl)glutathione + NAD+ <=> S-Formylglutathione + NADH + H+ (R06983, EC 1.1.1.284). Catalysed by S-(hydroxymethyl)glutathione dehydrogenase / alcohol dehydrogenase: JLK41_17180.
* S-Formylglutathione <=> Formate. S-Formylglutathione + H2O <=> Formate + Glutathione (R00527, EC 3.1.2.12). Catalysed by S-formylglutathione hydrolase: fghA (JLK41_17175).
* Methylamine <=> N-Methyl-L-glutamate. Methylamine + L-Glutamate <=> Ammonia + N-Methyl-L-glutamate (R01586, EC 2.1.1.21). Catalysed by methylamine---glutamate N-methyltransferase subunit A: JLK41_14865; methylamine---glutamate N-methyltransferase subunit B: JLK41_14860; methylamine---glutamate N-methyltransferase subunit C: JLK41_14855.
* D-Gluconic acid <=> 6-Phospho-D-gluconate. ATP + D-Gluconic acid <=> ADP + 6-Phospho-D-gluconate (R01737, EC 2.7.1.12). Catalysed by gluconokinase: JLK41_14015.
* L-Aspartate 4-semialdehyde <=> (2S,4S)-4-Hydroxy-2,3,4,5-tetrahydrodipicolinate. L-Aspartate 4-semialdehyde + Pyruvate <=> (2S,4S)-4-Hydroxy-2,3,4,5-tetrahydrodipicolinate + H2O (R10147, EC 4.3.3.7). Catalysed by 4-hydroxy-tetrahydrodipicolinate synthase: JLK41_15510, JLK41_16635, dapA (JLK41_18765).
* 5-Hydroxyectoine <=> (2S,3S)-2-Acetamido-3-hydroxy-4-aminobutyrate. 5-Hydroxyectoine + H2O <=> (2S,3S)-2-Acetamido-3-hydroxy-4-aminobutyrate (R13638, EC 3.5.4.44). Catalysed by ectoine hydrolase: doeA.
* (2S,3S)-2-Acetamido-3-hydroxy-4-aminobutyrate <=> 4-Amino-L-allothreonine. (2S,3S)-2-Acetamido-3-hydroxy-4-aminobutyrate + H2O <=> 4-Amino-L-allothreonine + Acetate (R13639, EC 3.5.1.125). Catalysed by N2-acetyl-L-2,4-diaminobutanoate deacetylase: doeB.
* 2-Oxohept-3-enedioate <=> 2,4-Dihydroxyhept-2-enedioate. 2-Oxohept-3-enedioate + H2O <=> 2,4-Dihydroxyhept-2-enedioate (R04132, EC 4.2.1.-). Catalysed by 2-oxo-hept-3-ene-1,7-dioate hydratase: hpaH (JLK41_06095).
* 3-Hydroxypimeloyl-CoA <=> 3-Oxopimeloyl-CoA. 3-Hydroxypimeloyl-CoA + NAD+ <=> 3-Oxopimeloyl-CoA + NADH + H+ (R05305, EC 1.1.1.35). Catalysed by 3-hydroxyacyl-CoA dehydrogenase / enoyl-CoA hydratase / 3-hydroxybutyryl-CoA epimerase: JLK41_10780; 3-hydroxyacyl-CoA dehydrogenase / enoyl-CoA hydratase / 3-hydroxybutyryl-CoA epimerase / enoyl-CoA isomerase: fadB.
* 3-Oxopimeloyl-CoA <=> Glutaryl-CoA. 3-Oxopimeloyl-CoA + CoA <=> Glutaryl-CoA + Acetyl-CoA (R05586, EC 2.3.1.16). Catalysed by acetyl-CoA acyltransferase: fadA, JLK41_14425.
* Xanthine <=> Urate. Xanthine + NAD+ + H2O <=> Urate + NADH + H+ (R02103, EC 1.17.1.4). Catalysed by xanthine dehydrogenase small subunit: xdhA (JLK41_15805); xanthine dehydrogenase large subunit: xdhB (JLK41_15810).
* 5-Hydroxyisourate <=> 5-Hydroxy-2-oxo-4-ureido-2,5-dihydro-1H-imidazole-5-carboxylate. 5-Hydroxyisourate + H2O <=> 5-Hydroxy-2-oxo-4-ureido-2,5-dihydro-1H-imidazole-5-carboxylate (R06601, EC 3.5.2.17). Catalysed by 5-hydroxyisourate hydrolase: uraH (JLK41_15835).
* (S)-Allantoin <=> Allantoate. (S)-Allantoin + H2O <=> Allantoate (R02425, EC 3.5.2.5). Catalysed by allantoinase: puuE (JLK41_15840).
* Urea <=> HCO3- + Ammonia. Urea + 2 H2O <=> HCO3- + 2 Ammonia (R13420, EC 3.5.1.5). Catalysed by urease subunit alpha: ureC (JLK41_03550); urease subunit beta: JLK41_03555; urease subunit gamma: ureA (JLK41_03565).
* Ammonia <=> L-Glutamine. ATP + L-Glutamate + Ammonia <=> ADP + Orthophosphate + L-Glutamine (R00253, EC 6.3.1.2). Catalysed by glutamine synthetase: JLK41_01655, JLK41_01660, JLK41_10575, glnT (JLK41_14870), JLK41_16385, glnA (JLK41_22610), JLK41_24005, JLK41_24840.
* (S)-Ureidoglycine <=> (S)-Ureidoglycolate. (S)-Ureidoglycine + H2O <=> (S)-Ureidoglycolate + Ammonia (R05554, EC 3.5.3.26). Catalysed by (S)-ureidoglycine aminohydrolase: JLK41_06885.
* Acrylic acid <=> Propenoyl-CoA. Acetyl-CoA + Acrylic acid <=> Acetate + Propenoyl-CoA (R05509, EC 2.8.3.12). Catalysed by glutaconate CoA-transferase, subunit B: JLK41_05805.
* Acrylic acid <=> Acrylamide. Acrylic acid + Ammonia <=> Acrylamide + H2O (R05551, EC 3.5.1.4). Catalysed by amidase: JLK41_04250, JLK41_08550.
* 3'-Phosphoadenylyl sulfate <=> Adenylyl sulfate. 3'-Phosphoadenylyl sulfate + H2O <=> Adenylyl sulfate + Orthophosphate (R00508, EC 3.1.3.7). Catalysed by 3'(2'), 5'-bisphosphate nucleotidase: cysQ (JLK41_01910).
* Hydrogen sulfide <=> Polysulfide. n Hydrogen sulfide + n Quinone <=> Polysulfide + n Hydroquinone (R10152, EC 1.8.5.4). Catalysed by sulfide:quinone oxidoreductase: JLK41_11140.
* Thiosulfate <=> Sulfite. Thiosulfate + Cyanide ion <=> Sulfite + Thiocyanate (R01931, EC 2.8.1.1). Catalysed by thiosulfate/3-mercaptopyruvate sulfurtransferase: JLK41_03175, JLK41_09570; thiosulfate sulfurtransferase: glpE (JLK41_21995).
* Carbamoyl phosphate <=> Ammonia + CO2. ATP + Ammonia + HCO3- <=> ADP + Carbamoyl phosphate + H2O (R00150, EC 2.7.2.2). Catalysed by carbamate kinase: arcC (JLK41_05525).
* D-Glucose 1-phosphate <=> UDP-glucose. UTP + D-Glucose 1-phosphate <=> Diphosphate + UDP-glucose (R00289, EC 2.7.7.9). Catalysed by UTP--glucose-1-phosphate uridylyltransferase: galU (JLK41_13310), galU (JLK41_13335).
* UDP-glucose <=> UDP-glucuronate. UDP-glucose + H2O + 2 NAD+ <=> UDP-glucuronate + 2 NADH + 2 H+ (R00286, EC 1.1.1.22). Catalysed by UDPglucose 6-dehydrogenase: JLK41_13305.
* O-Phospho-L-serine <=> L-Serine. O-Phospho-L-serine + H2O <=> L-Serine + Orthophosphate (R00582, EC 3.1.3.3). Catalysed by phosphoserine phosphatase: serB (JLK41_03155); phosphoserine / homoserine phosphotransferase: thrH (JLK41_13890).
* (R)-Lactate <=> Pyruvate. (R)-Lactate + NAD+ <=> Pyruvate + NADH + H+ (R00704, EC 1.1.1.28). Catalysed by D-lactate dehydrogenase (quinone): dld (JLK41_20150); D-lactate dehydrogenase: JLK41_09360.
* Ethanol <=> Acetaldehyde. Ethanol + NADP+ <=> Acetaldehyde + NADPH + H+ (R00746, EC 1.1.1.2). Catalysed by alcohol/geraniol dehydrogenase (NADP+): JLK41_20850.
* Ethanol <=> Acetaldehyde. Ethanol + NAD+ <=> Acetaldehyde + NADH + H+ (R00754, EC 1.1.1.1). Catalysed by alcohol dehydrogenase: JLK41_01005; S-(hydroxymethyl)glutathione dehydrogenase / alcohol dehydrogenase: JLK41_17180; alcohol dehydrogenase, propanol-preferring: adhP (JLK41_00445).
* D-Fructose 1-phosphate <=> Glycerone phosphate. D-Fructose 1-phosphate <=> Glycerone phosphate + D-Glyceraldehyde (R02568, EC 4.1.2.13). Catalysed by fructose-bisphosphate aldolase, class II: fba.
* alpha-D-Glucose <=> beta-D-Glucose (R01602, EC 5.1.3.3). Catalysed by aldose 1-epimerase: JLK41_18375.
* D-Glucono-1,5-lactone <=> D-Gluconic acid. D-Glucono-1,5-lactone + H2O <=> D-Gluconic acid (R01519, EC 3.1.1.17). Catalysed by gluconolactonase: JLK41_17900.
* beta-D-Glucose <=> beta-D-Glucose 6-phosphate. ATP + beta-D-Glucose <=> ADP + beta-D-Glucose 6-phosphate (R01600, EC 2.7.1.2). Catalysed by glucokinase: JLK41_12970, JLK41_17545.
* alpha-D-Glucose <=> alpha-D-Glucose 6-phosphate. ATP + alpha-D-Glucose <=> ADP + alpha-D-Glucose 6-phosphate (R01786, EC 2.7.1.2). Catalysed by glucokinase: JLK41_12970, JLK41_17545.
* D-Glucose 1-phosphate <=> alpha-D-Glucose 6-phosphate (R00959, EC 5.4.2.2). Catalysed by phosphomannomutase / phosphoglucomutase: algC (JLK41_24070).
* Butanoyl-CoA <=> Crotonoyl-CoA. Butanoyl-CoA + FAD <=> FADH2 + Crotonoyl-CoA (R01175, EC 1.3.8.1). Catalysed by butyryl-CoA dehydrogenase: JLK41_14025.
* Pyridoxamine <=> Pyridoxal. Pyridoxamine + H2O + Oxygen <=> Pyridoxal + Ammonia + Hydrogen peroxide (R01710, EC 1.4.3.5). Catalysed by pyridoxamine 5'-phosphate oxidase: pdxH (JLK41_07430).
* Pyridoxine <=> Pyridoxal. Pyridoxine + Oxygen <=> Pyridoxal + Hydrogen peroxide (R01711, EC 1.4.3.5). Catalysed by pyridoxamine 5'-phosphate oxidase: pdxH.
* L-Homoserine <=> O-Phospho-L-homoserine. ATP + L-Homoserine <=> ADP + O-Phospho-L-homoserine (R01771, EC 2.7.1.39). Catalysed by phosphoserine / homoserine phosphotransferase: thrH; homoserine kinase type II: JLK41_00605.
* O-Phospho-L-homoserine <=> L-Threonine. O-Phospho-L-homoserine + H2O <=> L-Threonine + Orthophosphate (R01466, EC 4.2.3.1). Catalysed by threonine synthase: JLK41_18835.
* L-Threonine <=> Glycine. L-Threonine <=> Glycine + Acetaldehyde (R00751, EC 4.1.2.48). Catalysed by threonine aldolase: ltaE (JLK41_08670), JLK41_22585.
* L-Homoserine <=> L-Aspartate 4-semialdehyde. L-Homoserine + NAD+ <=> L-Aspartate 4-semialdehyde + NADH + H+ (R01773, EC 1.1.1.3). Catalysed by homoserine dehydrogenase: JLK41_18840.
* L-Homoserine <=> L-Aspartate 4-semialdehyde. L-Homoserine + NADP+ <=> L-Aspartate 4-semialdehyde + NADPH + H+ (R01775, EC 1.1.1.3). Catalysed by homoserine dehydrogenase: JLK41_18840.
* L-Homoserine <=> O-Succinyl-L-homoserine. Succinyl-CoA + L-Homoserine <=> CoA + O-Succinyl-L-homoserine (R01777, EC 2.3.1.46). Catalysed by homoserine O-acetyltransferase/O-succinyltransferase: JLK41_22685.
* Androstenedione <=> Androsta-1,4-diene-3,17-dione. Androstenedione + Acceptor <=> Androsta-1,4-diene-3,17-dione + Reduced acceptor (R09884, EC 1.3.99.4). Catalysed by 3-oxosteroid 1-dehydrogenase: JLK41_05745.
* Androsta-1,4-diene-3,17-dione <=> 9alpha-Hydroxyandrosta-1,4-diene-3,17-dione. Androsta-1,4-diene-3,17-dione + 2 Reduced ferredoxin + 2 H+ + Oxygen <=> 9alpha-Hydroxyandrosta-1,4-diene-3,17-dione + 2 Oxidized ferredoxin + H2O (R09860, EC 1.14.15.30). Catalysed by 3-ketosteroid 9alpha-monooxygenase subunit A: JLK41_05865; 3-ketosteroid 9alpha-monooxygenase subunit B: JLK41_05750.
* 3-Hydroxy-9,10-secoandrosta-1,3,5(10)-triene-9,17-dione <=> 3,4-Dihydroxy-9,10-secoandrosta-1,3,5(10)-triene-9,17-dione. 3-Hydroxy-9,10-secoandrosta-1,3,5(10)-triene-9,17-dione + Reduced FMN + Oxygen <=> 3,4-Dihydroxy-9,10-secoandrosta-1,3,5(10)-triene-9,17-dione + FMN + H2O (R09819, EC 1.14.14.12). Catalysed by 3-hydroxy-9,10-secoandrosta-1,3,5(10)-triene-9,17-dione monooxygenase: JLK41_05740.
* 3,4-Dihydroxy-9,10-secoandrosta-1,3,5(10)-triene-9,17-dione <=> 3-Hydroxy-5,9,17-trioxo-4,5:9,10-disecoandrosta-1(10),2-dien-4-oate. 3,4-Dihydroxy-9,10-secoandrosta-1,3,5(10)-triene-9,17-dione + Oxygen <=> 3-Hydroxy-5,9,17-trioxo-4,5:9,10-disecoandrosta-1(10),2-dien-4-oate (R04597, EC 1.13.11.25). Catalysed by 3,4-dihydroxy-9,10-secoandrosta-1,3,5(10)-triene-9,17-dione 4,5-dioxygenase: JLK41_05795.
* 3-[(3aS,4S,7aS)-7a-Methyl-1,5-dioxo-octahydro-1H-inden-4-yl]propanoate <=> 3-[(3aS,4S,7aS)-7a-Methyl-1,5-dioxo-octahydro-1H-inden-4-yl]propanoyl-CoA. ATP + 3-[(3aS,4S,7aS)-7a-Methyl-1,5-dioxo-octahydro-1H-inden-4-yl]propanoate + CoA <=> AMP + Diphosphate + 3-[(3aS,4S,7aS)-7a-Methyl-1,5-dioxo-octahydro-1H-inden-4-yl]propanoyl-CoA (R10769, EC 6.2.1.41). Catalysed by HIP---CoA ligase: JLK41_05755.
* (4R,7R)-4-Isopropenyl-7-methyl-2-oxo-oxepanone <=> (3R)-6-Hydroxy-3-isopropenyl-heptanoate. (4R,7R)-4-Isopropenyl-7-methyl-2-oxo-oxepanone + H2O <=> (3R)-6-Hydroxy-3-isopropenyl-heptanoate (R06390, EC 3.1.1.83). Catalysed by epsilon-lactone hydrolase: JLK41_15695.
* epsilon-Caprolactone <=> 6-Hydroxyhexanoic acid. epsilon-Caprolactone + H2O <=> 6-Hydroxyhexanoic acid (R03751, EC 3.1.1.17, 3.1.1.83). Catalysed by gluconolactonase: JLK41_17900; epsilon-lactone hydrolase: JLK41_15695.
* 4-Hydroxyphenylacetate <=> 3,4-Dihydroxyphenylacetate. 4-Hydroxyphenylacetate + Oxygen + NADH + H+ <=> 3,4-Dihydroxyphenylacetate + NAD+ + H2O (R02698, EC 1.14.14.9). Catalysed by 4-hydroxyphenylacetate 3-monooxygenase: JLK41_06165.
* N-Succinyl-LL-2,6-diaminoheptanedioate <=> LL-2,6-Diaminoheptanedioate. N-Succinyl-LL-2,6-diaminoheptanedioate + H2O <=> Succinate + LL-2,6-Diaminoheptanedioate (R02734, EC 3.5.1.18). Catalysed by succinyl-diaminopimelate desuccinylase: dapE (JLK41_17375).
* LL-2,6-Diaminoheptanedioate <=> meso-2,6-Diaminoheptanedioate (R02735, EC 5.1.1.7). Catalysed by diaminopimelate epimerase: dapF (JLK41_01230).
* meso-2,6-Diaminoheptanedioate <=> L-Lysine. meso-2,6-Diaminoheptanedioate <=> L-Lysine + CO2 (R00451, EC 4.1.1.20). Catalysed by diaminopimelate decarboxylase: lysA (JLK41_01235).
* D-Fructose <=> D-Fructose 1-phosphate. Protein N(pi)-phospho-L-histidine + D-Fructose <=> Protein histidine + D-Fructose 1-phosphate (R03232, EC 2.7.1.202). Catalysed by fructose PTS system EIIBC or EIIC component: JLK41_04190.
* 2-Carboxy-2,5-dihydro-5-oxofuran-2-acetate <=> 2-Oxo-2,3-dihydrofuran-5-acetate. 2-Carboxy-2,5-dihydro-5-oxofuran-2-acetate <=> 2-Oxo-2,3-dihydrofuran-5-acetate + CO2 (R03470, EC 4.1.1.44). Catalysed by 4-carboxymuconolactone decarboxylase: JLK41_04445, JLK41_05310.
* Geraniol <=> Geranial. Geraniol + NADP+ <=> Geranial + NADPH + H+ (R03581, EC 1.1.1.183). Catalysed by alcohol/geraniol dehydrogenase (NADP+): JLK41_20850.
* Geranoyl-CoA <=> 3-(4-Methylpent-3-en-1-yl)pent-2-enedioyl-CoA. ATP + Geranoyl-CoA + HCO3- <=> ADP + Orthophosphate + 3-(4-Methylpent-3-en-1-yl)pent-2-enedioyl-CoA (R03494, EC 6.4.1.5). Catalysed by geranyl-CoA carboxylase alpha subunit: JLK41_10340; geranyl-CoA carboxylase beta subunit: atuC (JLK41_10355).
* 3-(4-Methylpent-3-en-1-yl)pent-2-enedioyl-CoA <=> 3-Hydroxy-3-(4-methylpent-3-en-1-yl)glutaryl-CoA. 3-Hydroxy-3-(4-methylpent-3-en-1-yl)glutaryl-CoA <=> 3-(4-Methylpent-3-en-1-yl)pent-2-enedioyl-CoA + H2O (R03493, EC 4.2.1.57). Catalysed by isohexenylglutaconyl-CoA hydratase: atuE (JLK41_10345).
* 3-Hydroxy-3-(4-methylpent-3-en-1-yl)glutaryl-CoA <=> 7-Methyl-3-oxo-6-octenoyl-CoA. 3-Hydroxy-3-(4-methylpent-3-en-1-yl)glutaryl-CoA <=> 7-Methyl-3-oxo-6-octenoyl-CoA + Acetate (R08090, EC 4.1.3.4). Catalysed by hydroxymethylglutaryl-CoA lyase: JLK41_14125, JLK41_17655.
* 7-Methyl-3-oxo-6-octenoyl-CoA <=> 5-Methylhex-4-enoyl-CoA + Acetyl-CoA. 7-Methyl-3-oxo-6-octenoyl-CoA + CoA <=> 5-Methylhex-4-enoyl-CoA + Acetyl-CoA (R08091, EC 2.3.1.16). Catalysed by acetyl-CoA acyltransferase: fadA, JLK41_14425.
* (2E)-5-Methylhexa-2,4-dienoyl-CoA <=> 3-Hydroxy-5-methylhex-4-enoyl-CoA. (2E)-5-Methylhexa-2,4-dienoyl-CoA + H2O <=> 3-Hydroxy-5-methylhex-4-enoyl-CoA (R08093, EC 4.2.1.17). Catalysed by 3-hydroxyacyl-CoA dehydrogenase / enoyl-CoA hydratase / 3-hydroxybutyryl-CoA epimerase: JLK41_10780; 3-hydroxyacyl-CoA dehydrogenase / enoyl-CoA hydratase / 3-hydroxybutyryl-CoA epimerase / enoyl-CoA isomerase: fadB.
* 3-Hydroxy-5-methylhex-4-enoyl-CoA <=> 5-Methyl-3-oxo-4-hexenoyl-CoA. 3-Hydroxy-5-methylhex-4-enoyl-CoA + NAD+ <=> 5-Methyl-3-oxo-4-hexenoyl-CoA + NADH + H+ (R08094, EC 1.1.1.35). Catalysed by 3-hydroxyacyl-CoA dehydrogenase / enoyl-CoA hydratase / 3-hydroxybutyryl-CoA epimerase: JLK41_10780; 3-hydroxyacyl-CoA dehydrogenase / enoyl-CoA hydratase / 3-hydroxybutyryl-CoA epimerase / enoyl-CoA isomerase: fadB.
* 5-Methyl-3-oxo-4-hexenoyl-CoA <=> 3-Methylcrotonyl-CoA. 5-Methyl-3-oxo-4-hexenoyl-CoA + CoA <=> 3-Methylcrotonyl-CoA + Acetyl-CoA (R08095, EC 2.3.1.16). Catalysed by acetyl-CoA acyltransferase: fadA, JLK41_14425.
* O-Phospho-L-serine <=> 3-Phosphonooxypyruvate. O-Phospho-L-serine + 2-Oxoglutarate <=> 3-Phosphonooxypyruvate + L-Glutamate (R04173, EC 2.6.1.52). Catalysed by phosphoserine aminotransferase: serC (JLK41_10030).
* 2,3,4,5-Tetrahydrodipicolinate <=> (2S,4S)-4-Hydroxy-2,3,4,5-tetrahydrodipicolinate. 2,3,4,5-Tetrahydrodipicolinate + NAD+ + H2O <=> (2S,4S)-4-Hydroxy-2,3,4,5-tetrahydrodipicolinate + NADH + H+ (R04198, EC 1.17.1.8). Catalysed by 4-hydroxy-tetrahydrodipicolinate reductase: dapB (JLK41_20080).
* 2,3,4,5-Tetrahydrodipicolinate <=> (2S,4S)-4-Hydroxy-2,3,4,5-tetrahydrodipicolinate. 2,3,4,5-Tetrahydrodipicolinate + NADP+ + H2O <=> (2S,4S)-4-Hydroxy-2,3,4,5-tetrahydrodipicolinate + NADPH + H+ (R04199, EC 1.17.1.8). Catalysed by 4-hydroxy-tetrahydrodipicolinate reductase: dapB.
* 2,3,4,5-Tetrahydrodipicolinate <=> N-Succinyl-2-L-amino-6-oxoheptanedioate. Succinyl-CoA + 2,3,4,5-Tetrahydrodipicolinate + H2O <=> CoA + N-Succinyl-2-L-amino-6-oxoheptanedioate (R04365, EC 2.3.1.117). Catalysed by 2,3,4,5-tetrahydropyridine-2,6-dicarboxylate N-succinyltransferase: dapD (JLK41_17345).
* N-Succinyl-LL-2,6-diaminoheptanedioate <=> N-Succinyl-2-L-amino-6-oxoheptanedioate. N-Succinyl-LL-2,6-diaminoheptanedioate + 2-Oxoglutarate <=> N-Succinyl-2-L-amino-6-oxoheptanedioate + L-Glutamate (R04475, EC 2.6.1.17). Catalysed by acetylornithine/N-succinyldiaminopimelate aminotransferase: JLK41_22235; N-succinyldiaminopimelate aminotransferase: dapC (JLK41_17330).
* Ethanol <=> Acetaldehyde. Ethanol + 2 Ferricytochrome c <=> 2 Ferrocytochrome c + Acetaldehyde + 2 H+ (R05198, EC 1.1.2.8). Catalysed by alcohol dehydrogenase (cytochrome c): JLK41_15365, exaA (JLK41_15395).
* 2-Chloroethanol <=> Chloroacetaldehyde. 2-Chloroethanol + 2 Ferricytochrome c <=> Chloroacetaldehyde + 2 Ferrocytochrome c + 2 H+ (R05285, EC 1.1.2.8). Catalysed by alcohol dehydrogenase (cytochrome c): JLK41_15365, exaA.
* trans-3-Chloro-2-propene-1-ol <=> trans-3-Chloroallyl aldehyde. trans-3-Chloro-2-propene-1-ol + NAD+ <=> trans-3-Chloroallyl aldehyde + NADH + H+ (R05233, EC 1.1.1.1). Catalysed by alcohol dehydrogenase: JLK41_01005; S-(hydroxymethyl)glutathione dehydrogenase / alcohol dehydrogenase: JLK41_17180; alcohol dehydrogenase, propanol-preferring: adhP.
* cis-3-Chloro-2-propene-1-ol <=> cis-3-Chloroallyl aldehyde. cis-3-Chloro-2-propene-1-ol + NAD+ <=> cis-3-Chloroallyl aldehyde + NADH + H+ (R05234, EC 1.1.1.1). Catalysed by alcohol dehydrogenase: JLK41_01005; S-(hydroxymethyl)glutathione dehydrogenase / alcohol dehydrogenase: JLK41_17180; alcohol dehydrogenase, propanol-preferring: adhP.
* Phenylacetaldehyde <=> Phenylacetic acid. Phenylacetaldehyde + NAD+ + H2O <=> Phenylacetic acid + NADH + H+ (R02536, EC 1.2.1.39). Catalysed by phenylacetaldehyde dehydrogenase: JLK41_06000, JLK41_14075.
* Benzoylacetyl-CoA <=> Benzoyl-CoA. Benzoylacetyl-CoA + CoA <=> Benzoyl-CoA + Acetyl-CoA (R05506, EC 2.3.1.16). Catalysed by acetyl-CoA acyltransferase: fadA, JLK41_14425.
* Lactoyl-CoA <=> (S)-Lactate. Lactoyl-CoA + Acetate <=> (S)-Lactate + Acetyl-CoA (R05508, EC 2.8.3.1). Catalysed by propionate CoA-transferase: JLK41_22205.
* Urea-1-carboxylate <=> CO2. Urea-1-carboxylate + H2O <=> 2 CO2 + 2 Ammonia (R00005, EC 3.5.1.54). Catalysed by allophanate hydrolase: atzF (JLK41_03610).
* Trimethylamine N-oxide <=> Trimethylamine. Trimethylamine + NADPH + H+ + Oxygen <=> Trimethylamine N-oxide + NADP+ + H2O (R05623, EC 1.14.13.148). Catalysed by trimethylamine monooxygenase: JLK41_14790.
* (4S,7R)-4-Isopropenyl-7-methyl-2-oxo-oxepanone <=> (3S)-6-Hydroxy-3-isopropenyl-heptanoate. (4S,7R)-4-Isopropenyl-7-methyl-2-oxo-oxepanone + H2O <=> (3S)-6-Hydroxy-3-isopropenyl-heptanoate (R06392, EC 3.1.1.83). Catalysed by epsilon-lactone hydrolase: JLK41_15695.
* 1-Hydroxymethylnaphthalene <=> 1-Naphthaldehyde. 1-Hydroxymethylnaphthalene + NAD+ <=> 1-Naphthaldehyde + NADH + H+ (R06917, EC 1.1.1.1). Catalysed by alcohol dehydrogenase: JLK41_01005; S-(hydroxymethyl)glutathione dehydrogenase / alcohol dehydrogenase: JLK41_17180; alcohol dehydrogenase, propanol-preferring: adhP.
* (2-Naphthyl)methanol <=> 2-Naphthaldehyde. (2-Naphthyl)methanol + NAD+ <=> 2-Naphthaldehyde + NADH + H+ (R06927, EC 1.1.1.1). Catalysed by alcohol dehydrogenase: JLK41_01005; S-(hydroxymethyl)glutathione dehydrogenase / alcohol dehydrogenase: JLK41_17180; alcohol dehydrogenase, propanol-preferring: adhP.
* 2-Phenylacetamide <=> Phenylacetic acid. 2-Phenylacetamide + H2O <=> Phenylacetic acid + Ammonia (R02540, EC 3.5.1.4). Catalysed by amidase: JLK41_04250, JLK41_08550.
* Benzamide <=> Benzoate. Benzamide + H2O <=> Benzoate + Ammonia (R05590, EC 3.5.1.4). Catalysed by amidase: JLK41_04250, JLK41_08550.
* Trinitrotoluene <=> 4-Hydroxylamino-2,6-dinitrotoluene. Trinitrotoluene + 2 NADPH + 2 H+ <=> 4-Hydroxylamino-2,6-dinitrotoluene + 2 NADP+ + H2O (R08014, EC 1.-.-.-). Catalysed by nitroreductase / dihydropteridine reductase: nfsB (JLK41_14175).
* Trinitrotoluene <=> 4-Hydroxylamino-2,6-dinitrotoluene. Trinitrotoluene + 2 NADH + 2 H+ <=> 4-Hydroxylamino-2,6-dinitrotoluene + 2 NAD+ + H2O (R08017, EC 1.-.-.-). Catalysed by nitroreductase / dihydropteridine reductase: nfsB.
* Trinitrotoluene <=> 2-Hydroxylamino-4,6-dinitrotoluene. Trinitrotoluene + 2 NADH + 2 H+ <=> 2-Hydroxylamino-4,6-dinitrotoluene + 2 NAD+ + H2O (R08042, EC 1.-.-.-). Catalysed by nitroreductase / dihydropteridine reductase: nfsB.
* Nerol <=> cis-Citral. Nerol + NADP+ <=> cis-Citral + NADPH + H+ (R08083, EC 1.1.1.183). Catalysed by alcohol/geraniol dehydrogenase (NADP+): JLK41_20850.
* Citronellyl-CoA <=> Geranoyl-CoA. Citronellyl-CoA + Acceptor <=> Geranoyl-CoA + Reduced acceptor (R08089, EC 1.3.99.-). Catalysed by citronellyl-CoA dehydrogenase: atuD (JLK41_10350).
* Methanesulfonic acid <=> Sulfite. Methanesulfonic acid + Reduced FMN + Oxygen <=> FMN + Sulfite + H2O + Formaldehyde (R10206, EC 1.14.14.34, 1.14.14.5). Catalysed by FMN reductase: ssuE (JLK41_23610); alkanesulfonate monooxygenase: ssuD (JLK41_23600).
* 3,24-Dioxocholest-4-en-26-oyl-CoA <=> 3-Oxochol-4-en-24-oyl-CoA. 3,24-Dioxocholest-4-en-26-oyl-CoA + CoA <=> 3-Oxochol-4-en-24-oyl-CoA + Propanoyl-CoA (R13467, EC 2.3.1.16). Catalysed by acetyl-CoA acyltransferase: fadA, JLK41_14425.
* 3,22-Dioxochol-4-en-24-oyl-CoA <=> 3-Oxopregnene-20-carboxyl-CoA. 3,22-Dioxochol-4-en-24-oyl-CoA + CoA <=> 3-Oxopregnene-20-carboxyl-CoA + Acetyl-CoA (R13471, EC 2.3.1.16). Catalysed by acetyl-CoA acyltransferase: fadA, JLK41_14425.
* 3-[(3aS,4S,5R,7aS)-5-Hydroxy-7a-methyl-1-oxooctahydro-1H-inden-4-yl]-3-oxopropanoyl-CoA <=> (3aS,4S,5R,7aS)-5-Hydroxy-7a-methyl-1-oxooctahydro-1H-indene-4-carboxyl-CoA + Acetyl-CoA. 3-[(3aS,4S,5R,7aS)-5-Hydroxy-7a-methyl-1-oxooctahydro-1H-inden-4-yl]-3-oxopropanoyl-CoA + CoA <=> (3aS,4S,5R,7aS)-5-Hydroxy-7a-methyl-1-oxooctahydro-1H-indene-4-carboxyl-CoA + Acetyl-CoA (R13479, EC 2.3.1.16). Catalysed by acetyl-CoA acyltransferase: fadA, JLK41_14425.
* 9-Carboxy-6-methyl-3,7-dioxononanoyl-CoA <=> 7-Carboxy-4-methyl-5-oxoheptanoyl-CoA. 9-Carboxy-6-methyl-3,7-dioxononanoyl-CoA + CoA <=> 7-Carboxy-4-methyl-5-oxoheptanoyl-CoA + Acetyl-CoA (R13483, EC 2.3.1.16). Catalysed by acetyl-CoA acyltransferase: fadA, JLK41_14425.
* Guanidine <=> Carboxyguanidine. ATP + Guanidine + HCO3- <=> ADP + Orthophosphate + Carboxyguanidine (R13626, EC 6.3.4.26). Catalysed by urea/guanidine carboxylase: uca (JLK41_07065).

Other genes on the map:
* JLK41_16920: CoA transferase [K01796; EC 5.1.99.4]
* fdx (JLK41_19235): ferredoxin, 2Fe-2S [K04755]
* JLK41_05790: acyl-CoA/acyl-ACP dehydrogenase [K28221; EC 1.3.99.-]

Modules complete in this genome:
* Pentose phosphate pathway, non-oxidative phase, fructose-6P => ribose-5P (M00007)
* Entner-Doudoroff pathway, glucose-6P => glyceraldehyde-3P + pyruvate (M00008)
* Assimilatory sulfate reduction, sulfate => H2S (M00176)
* Denitrification, nitrate => nitrogen (M00529)
* Homoprotocatechuate degradation, homoprotocatechuate => 2-oxohept-3-enedioate (M00533)
* Dissimilatory nitrate reduction, nitrate => ammonia (M00530)
* Phosphate acetyltransferase-acetate kinase pathway, acetyl-CoA => acetate (M00579)
* Ectoine degradation, ectoine => aspartate (M00919)
* Methylcitrate cycle (M00982)

Related pathways:
* Glycolysis / Gluconeogenesis; Citrate cycle (TCA cycle); Pentose phosphate pathway; Fructose and mannose metabolism; Ascorbate and aldarate metabolism; Purine metabolism; Glycine, serine and threonine metabolism; Lysine biosynthesis; Lysine degradation; Tyrosine metabolism; Phenylalanine metabolism; Benzoate degradation; Phosphonate and phosphinate metabolism; Inositol phosphate metabolism; Pyruvate metabolism; Chloroalkane and chloroalkene degradation; Naphthalene degradation; Aminobenzoate degradation; Glyoxylate and dicarboxylate metabolism; Nitrotoluene degradation; Styrene degradation; Methane metabolism; Carbon fixation by Calvin cycle; Other carbon fixation pathways; Vitamin B6 metabolism; Nicotinate and nicotinamide metabolism; Atrazine degradation; Limonene degradation; Pinene, camphor and geraniol degradation; Nitrogen metabolism; Sulfur metabolism; Caprolactam degradation; Steroid degradation
